Lactobacillus delbrueckii subsp. lactis DSM 20072 (Tjmoutinho/Lactobacillus): Riboflavin metabolism
Organism: Lactobacillus delbrueckii subsp. lactis DSM 20072
8 reactions and 5 genes.
The model file names no subsystems; reactions are grouped by the subsystem or pathway that their identifiers have in BiGG, VMH, KEGG or MetaCyc, so a group may be only a fragment of its pathway.

- D-Ribulose5-phosphate => Formate + H+ + 3-4-dihydroxy-2-butanone4-phosphate in the cytosol. D-ribulose 5-phosphate formate-lyase (L-3,4-dihydroxybutan-2-one 4-phosphate-forming) (EC 4.1.99.12), encoded by 888027_._6_._peg_._1945 and 888027_._6_._peg_._1945.
- 4--1-D-Ribitylamino-5-aminouracil + 3-4-dihydroxy-2-butanone4-phosphate <=> 2 H2O + Phosphate + H+ + 6-7-Dimethyl-8--1-D-ribityllumazine in the cytosol. 5-amino-6-(D-ribitylamino)uracil butanedionetransferase (EC 2.5.1.78), encoded by 888027_._6_._peg_._1946.
- H+ + 2 6-7-Dimethyl-8--1-D-ribityllumazine => Riboflavin + 4--1-D-Ribitylamino-5-aminouracil in the cytosol. 6,7-Dimethyl-8-(1-D-ribityl)lumazine:6,7-dimethyl-8-(1-D-ribityl)lumazine 2,3-butanediyltransferase (EC 2.5.1.9), encoded by 888027_._6_._peg_._1944.
- ATP + Riboflavin <=> ADP + FMN + H+ in the cytosol. ATP:riboflavin 5'-phosphotransferase (EC 2.7.1.26), encoded by 888027_._6_._peg_._1878 and 888027_._6_._peg_._1878.
- ATP + FMN => PPi + FAD in the cytosol. ATP:FMN adenylyltransferase (EC 2.7.7.2), encoded by 888027_._6_._peg_._1878 and 888027_._6_._peg_._1878.
- 3 H2O + GTP => PPi + Formate + 3 H+ + 2,5-Diamino-6-(5'-phosphoribosylamino)-4-pyrimidineone in the cytosol. GTP 7,8-8,9-dihydrolase (diphosphate-forming) (EC 3.5.4.25), encoded by 888027_._6_._peg_._1945.
- H2O + H+ + 2,5-Diamino-6-(5'-phosphoribosylamino)-4-pyrimidineone => NH3 + 5-Amino-6--5-phosphoribosylaminouracil in the cytosol. 2,5-Diamino-6-hydroxy-4-(5-phosphoribosylamino)-pyrimidine 2-aminohydrolase (EC 3.5.4.26), encoded by 888027_._6_._peg_._1943 and 888027_._6_._peg_._1943.
- NADP + 5-Amino-6--5-phosphoribitylaminouracil <=> NADPH + H+ + 5-Amino-6--5-phosphoribosylaminouracil in the cytosol. 5-amino-6-(5-phosphoribitylamino)uracil:NADP+ 1'-oxidoreductase (EC 1.1.1.193), encoded by 888027_._6_._peg_._1943 or 888027_._6_._peg_._1943.